iJDZ836_nc12v7 (ModelSEED/ModelSEEDDatabase): PWY-6309,PWY-5651
Organism: Neurospora crassa OR74A
4 reactions and 5 genes.

1. ARYLFORMAMIDASE-RXN, EC 3.5.1.9
   N-formylkynurenine + H2O => kynurenine + formate + 3 H+  (cytosol)
   Genes: nic-4

2. KYNURENINE-3-MONOOXYGENASE-RXN, EC 1.14.13.9
   NADPH + kynurenine + oxygen + H+ => NADP+ + 3-hydroxy-L-kynurenine + H2O  (cytosol)
   Genes: NCU06924

3. 3-HYDROXY-KYNURENINASE-RXN, EC 3.7.1.3
   3-hydroxy-L-kynurenine + H2O => 3-hydroxyanthranilate + L-alanine + H+  (cytosol)
   Genes: NCU00463 or NCU09183

4. 1.13.11.6-RXN
   3-hydroxyanthranilate + oxygen => aminocarboxymuconate semialdehyde + H+  (cytosol)
   Genes: NCU03282

Genes: NCU00463, NCU09183, NCU03282, NCU06924, nic-4